TCA cycle in an organism or community that the file does not name
Subsystem of SRR9274607.asm1 (Gibbons-Lab/2021_microbiome_course_data), a genome-scale metabolic model of an organism or community that the file does not name. It holds 5 reactions and 10 genes.
The model file names no subsystems; reactions are grouped by the subsystem or pathway that their identifiers have in BiGG, VMH, KEGG or MetaCyc, so a group may be only a fragment of its pathway.

- Fumarate + Menaquinol 6 -> Menaquinone 6 + Succinate in the cytosol. FRD5 (EC 1.3.99.1), no gene assigned.
- 2-Oxoglutarate + CoA + Oxidized ferredoxin -> H+ + CO2 + Reduced ferredoxin + Succinyl-CoA in the cytosol. 2-oxoglutarate synthase (rev) (EC 1.2.7.3), encoded by k141_752_89 and k141_752_90.
- ATP + Bicarbonate + Pyruvate -> ADP + H+ + Oxaloacetate + Phosphate in the cytosol. Pyruvate carboxylase (EC 6.4.1.1), encoded by k141_1150_96 or k141_1743_25 or k141_1866_38 or k141_77_14 or k141_77_15 or (k141_1866_38 and k141_77_14).
- Dihydrolipoamide + NAD+ -> H+ + Lipoamide + NADH in the cytosol. Pyruvate dehydrogenase (dihydrolipoamide dehydrogenase) reversible (EC 1.8.1.4), encoded by k141_1319_126 or k141_366_5 or k141_564_11.
- 2-Oxoglutarate + H+ + Lipoamide <-> CO2 + S Succinyldihydrolipoamide in the cytosol. Oxoglutarate dehydrogenase (lipoamide) (EC 1.2.4.2), no gene assigned.

Genes: k141_752_89, k141_752_90, k141_1150_96, k141_1743_25, k141_1866_38, k141_77_14, k141_77_15, k141_1319_126, k141_366_5, k141_564_11